One subsystem of GCA_000011065.1 (dienerlab/2026_strain_course), a genome-scale metabolic model of an organism or community that the file does not name: 19 reactions and 9 genes.

- PPi + D-fructose-6-phosphate -> H+ + Phosphate + D-fructose-1,6-bisphosphate in the cytosol. diphosphate:D-fructose-6-phosphate 1-phosphotransferase (EC 2.7.1.90), encoded by AE015928_1_1135 or AE015928_1_2118 or AE015928_1_314 or AE015928_1_3441. KEGG R00764; MetaNetX MNXR106672.
- D-fructose-1,6-bisphosphate <-> Glycerone-phosphate + Glyceraldehyde3-phosphate in the cytosol. D-fructose-1,6-bisphosphate D-glyceraldehyde-3-phosphate-lyase (glycerone-phosphate-forming) (EC 4.1.2.13), encoded by AE015928_1_1139 or AE015928_1_1701 or AE015928_1_1734. KEGG R01068; MetaNetX MNXR99459.
- Sedoheptulose 1,7-bisphosphate <-> Glycerone-phosphate + D-Erythrose4-phosphate in the cytosol. Sedoheptulose 1,7-bisphosphate D-glyceraldehyde-3-phosphate-lyase (EC 4.1.2.13), encoded by AE015928_1_1139 or AE015928_1_1701 or AE015928_1_1734. KEGG R01829; MetaNetX MNXR99461.
- D-fructose-1-phosphate <-> Glycerone-phosphate + D-Glyceraldehyde in the cytosol. D-Fructose 1-phosphate D-glyceraldehyde-3-phosphate-lyase (EC 4.1.2.13), encoded by AE015928_1_1139 or AE015928_1_1701 or AE015928_1_1734. KEGG R02568; MetaNetX MNXR99460.
- 1,6-di-O-phosphonato-beta-D-fructofuranose <-> Glycerone-phosphate + Glyceraldehyde3-phosphate in the cytosol. beta-D-fructose-1,6-bisphosphate D-glyceraldehyde-3-phosphate-lyase (glycerone-phosphate-forming) (EC 4.1.2.13), encoded by AE015928_1_1139 or AE015928_1_1701 or AE015928_1_1734.
- D-fructose-6-phosphate + Glyceraldehyde3-phosphate <-> D-Xylulose5-phosphate + D-Erythrose4-phosphate in the cytosol. D-Fructose 6-phosphate:D-glyceraldehyde-3-phosphate glycolaldehyde transferase (EC 2.2.1.1), encoded by AE015928_1_355. KEGG R01067; MetaNetX MNXR106812.
- D-Ribulose5-phosphate <-> D-Xylulose5-phosphate in the cytosol. D-Ribulose-5-phosphate 3-epimerase (EC 5.1.3.1), encoded by AE015928_1_4048. KEGG R01529; MetaNetX MNXR104083.
- Glyceraldehyde3-phosphate + Sedoheptulose7-phosphate <-> ribose-5-phosphate + D-Xylulose5-phosphate in the cytosol. Sedoheptulose-7-phosphate:D-glyceraldehyde-3-phosphate glycolaldehyde transferase (EC 2.2.1.1), encoded by AE015928_1_355. MetaNetX MNXR107105.
- ribose-5-phosphate <-> D-Ribulose5-phosphate in the cytosol. D-ribose-5-phosphate aldose-ketose-isomerase (EC 5.3.1.6), no gene assigned. MetaNetX MNXR106809.
- alpha-D-Ribose 5-phosphate <-> D-Ribulose5-phosphate in the cytosol. D-ribose-5-phosphate aldose-ketose-isomerase (EC 5.3.1.6), no gene assigned.
- ribose-5-phosphate + Aminofructose 6-phosphate <-> Sedoheptulose7-phosphate + Iminoerythrose 4-phosphate in the cytosol. sedoheptulose-7-phosphate:D-glyceraldehyde-3-phosphate glycolaldehydetransferase (EC 2.2.1.1), encoded by AE015928_1_355. MetaNetX MNXR110376.
- TPP + Sedoheptulose7-phosphate <-> ribose-5-phosphate + 2-(1,2-Dihydroxyethyl)-TPP in the cytosol. D-Sedoheptulose-7-phosphate:thiamin diphosphate glycolaldehydetransferase (EC 2.2.1.1), encoded by AE015928_1_355. MetaNetX MNXR110600.
- TPP + D-Xylulose5-phosphate <-> Glyceraldehyde3-phosphate + 2-(1,2-Dihydroxyethyl)-TPP in the cytosol. D-xylulose-5-phosphate:thiamin diphosphate glycolaldehydetransferase (EC 2.2.1.1), encoded by AE015928_1_355. KEGG R06861; MetaNetX MNXR110598.
- Glyceraldehyde3-phosphate + Sedoheptulose7-phosphate <-> D-Xylulose5-phosphate + alpha-D-Ribose 5-phosphate in the cytosol. Sedoheptulose-7-phosphate:D-glyceraldehyde-3-phosphate glycolaldehyde transferase (EC 2.2.1.1), encoded by AE015928_1_355.
- Glyceraldehyde3-phosphate + 6-O-phosphonato-beta-D-fructofuranose <-> D-Xylulose5-phosphate + D-Erythrose4-phosphate in the cytosol. beta-D-Fructose 6-phosphate:D-glyceraldehyde-3-phosphate glycolaldehyde transferase (EC 2.2.1.1), encoded by AE015928_1_355.
- Aminofructose 6-phosphate + alpha-D-Ribose 5-phosphate <-> Sedoheptulose7-phosphate + Iminoerythrose 4-phosphate in the cytosol. sedoheptulose-7-phosphate:D-glyceraldehyde-3-phosphate glycolaldehydetransferase (EC 2.2.1.1), encoded by AE015928_1_355.
- TPP + Sedoheptulose7-phosphate <-> 2-(1,2-Dihydroxyethyl)-TPP + alpha-D-Ribose 5-phosphate in the cytosol. D-Sedoheptulose-7-phosphate:thiamin diphosphate glycolaldehydetransferase (EC 2.2.1.1), encoded by AE015928_1_355.
- PPi + 6-O-phosphonato-beta-D-fructofuranose -> H+ + Phosphate + 1,6-di-O-phosphonato-beta-D-fructofuranose in the cytosol. diphosphate:beta-D-fructose-6-phosphate 1-phosphotransferase (EC 2.7.1.90), encoded by AE015928_1_1135 or AE015928_1_2118 or AE015928_1_314 or AE015928_1_3441.
- L-ribulose-5-phosphate <-> L-Xylulose 5-phosphate in the cytosol. Ribulose Phosphate 3 Epimerase (EC 5.1.3.1), encoded by AE015928_1_4048.

Genes: AE015928_1_1135, AE015928_1_2118, AE015928_1_314, AE015928_1_3441, AE015928_1_355, AE015928_1_1139, AE015928_1_1701, AE015928_1_1734, AE015928_1_4048

Subsystem: pentose phosphate pathway (non-oxidative branch) II